Latilactobacillus_curvatus_ELA204092_testmultiplegenomes (TheMEMOLab/SalmonMicrobialGenomeAtlas_SMGA): Thiamine metabolism
Organism: Latilactobacillus curvatus
4 reactions and 4 genes.

1. hydroxymethylpyrimidine kinase (ATP), EC 2.7.1.49
   4-Amino-5-hydroxymethyl-2-methylpyrimidine + ATP → 4-Amino-2-methyl-5-phosphomethylpyrimidine + ADP + proton  (cytosol)
   Genes: (Latilactobacillus_curvatus_ELA204092__testmultiplegenomes.RAST.CDS.183 or Latilactobacillus_curvatus_ELA204092__testmultiplegenomes.RAST.CDS.248) or Latilactobacillus_curvatus_ELA204092__testmultiplegenomes.RAST.CDS.248

2. phosphomethylpyrimidine kinase, EC 2.7.4.7
   4-Amino-2-methyl-5-phosphomethylpyrimidine + ATP → 2-Methyl-4-amino-5-hydroxymethylpyrimidine diphosphate + ADP  (cytosol)
   Genes: Latilactobacillus_curvatus_ELA204092__testmultiplegenomes.RAST.CDS.248 or Latilactobacillus_curvatus_ELA204092__testmultiplegenomes.RAST.CDS.183

3. thiamine-phosphate diphosphorylase, EC 2.5.1.3
   2-Methyl-4-amino-5-hydroxymethylpyrimidine diphosphate + 4-Methyl-5-(2-phosphoethyl)-thiazole + proton → Diphosphate + Thiamin monophosphate  (cytosol)
   Genes: Latilactobacillus_curvatus_ELA204092__testmultiplegenomes.RAST.CDS.1011

4. Thiamin Pyrophosphokinase (Ec 2.7.6.2)
   ATP + Thiamin → AMP + proton + Thiamine diphosphate  (cytosol)
   Genes: Latilactobacillus_curvatus_ELA204092__testmultiplegenomes.RAST.CDS.1484